One subsystem of 820.5511 (emmamglass/PATHGENN), a genome-scale metabolic model of Bacteroides uniformis: 3 reactions and 5 genes.
The model file names no subsystems; reactions are grouped by the subsystem or pathway that their identifiers have in BiGG, VMH, KEGG or MetaCyc, so a group may be only a fragment of its pathway.
Identifiers like bdo:EL88_08185 are KEGG genes, often of other species, which seem to stand in for this genome's matching genes.

- Apoprotein + Octanoyl-ACP <=> Protein N6-(octanoyl)lysine + H+ + ACP in the cytosol. octanoyl-[acp]:protein N6-octanoyltransferase (EC 2.3.1.181), encoded by bdo:EL88_08185 or pcre:NCTC12858_00622 or bun:Bun01g_23950 or bdh:GV66_16070.
- (R)-Lipoic acid + ATP => PPi + Lipoyl-AMP in the cytosol. ATP:lipoate adenylyltransferase (EC 2.7.7.63), encoded by csep:CP523_01590.
- Lipoyl-AMP + Apoprotein <=> Protein N6-(lipoyl)lysine + AMP + 2 H+ in the cytosol. rxn07585 (EC 2.7.7.63), encoded by csep:CP523_01590.

Subsystem: Lipoic acid metabolism